YT_bin_39_pep (JianfengLiu1/Biohydrogen_GEMs_iMeta): Nucleotide Metabolism
Organism: an organism or community that the file does not name
3 reactions and 1 gene.
The model file names no subsystems; reactions are grouped by the subsystem or pathway that their identifiers have in BiGG, VMH, KEGG or MetaCyc, so a group may be only a fragment of its pathway.

reaction | equation | compartment | EC | gene rule | PMID
CMP deaminase | CMP + H2O + H+ => Ammonium + UMP | cytosol | 3.5.4.12 | YT_bin_39_GM000075 | -
Cytidine kinase (GTP) | Cytidine + GTP => CMP + GDP + H+ | cytosol | - | - | -
Purine-nucleoside phosphorylase (Guanosine) | Guanosine + Phosphate => Guanine + Alpha-D-Ribose 1-phosphate | cytosol | - | - | -